Biosynthesis of nucleotide sugars - Helicobacter pylori BM012A
KEGG pathway heb01250
Organism: Helicobacter pylori BM012A (Prokaryotes > Bacteria > Campylobacterota > Helicobacter)
Genes are placed on KEGG's reference pathway by orthology. The organism may not use every step.
Class: Pathway map

UDP-MurNAc biosynthesis, Fru-6P => UDP-MurNAc (module M00995, complete in this genome)
Step 1: D-Fructose 6-phosphate => D-Glucosamine 6-phosphate. L-Glutamine + D-Fructose 6-phosphate <=> L-Glutamate + D-Glucosamine 6-phosphate (R00768, EC 2.6.1.16). Catalysed by glutamine---fructose-6-phosphate transaminase (isomerizing): U063_1549.
Step 2: D-Glucosamine 6-phosphate => alpha-D-Glucosamine 1-phosphate. alpha-D-Glucosamine 1-phosphate <=> D-Glucosamine 6-phosphate (R02060, EC 5.4.2.10). Catalysed by phosphoglucosamine mutase: U063_0419.
Step 3: alpha-D-Glucosamine 1-phosphate => N-Acetyl-alpha-D-glucosamine 1-phosphate. Acetyl-CoA + alpha-D-Glucosamine 1-phosphate <=> CoA + N-Acetyl-alpha-D-glucosamine 1-phosphate (R05332, EC 2.3.1.157). Catalysed by bifunctional UDP-N-acetylglucosamine pyrophosphorylase / glucosamine-1-phosphate N-acetyltransferase: U063_0989.
Step 4: N-Acetyl-alpha-D-glucosamine 1-phosphate => UDP-N-acetyl-alpha-D-glucosamine. UTP + N-Acetyl-alpha-D-glucosamine 1-phosphate <=> Diphosphate + UDP-N-acetyl-alpha-D-glucosamine (R00416, EC 2.7.7.23). Catalysed by bifunctional UDP-N-acetylglucosamine pyrophosphorylase / glucosamine-1-phosphate N-acetyltransferase: U063_0989.
Step 5: UDP-N-acetyl-alpha-D-glucosamine => UDP-N-acetyl-3-(1-carboxyvinyl)-D-glucosamine. Phosphoenolpyruvate + UDP-N-acetyl-alpha-D-glucosamine <=> UDP-N-acetyl-3-(1-carboxyvinyl)-D-glucosamine + Orthophosphate (R00660, EC 2.5.1.7). Catalysed by UDP-N-acetylglucosamine 1-carboxyvinyltransferase: U063_0952.
Step 6: UDP-N-acetyl-3-(1-carboxyvinyl)-D-glucosamine => UDP-N-acetylmuramate. UDP-N-acetylmuramate + NAD+ <=> UDP-N-acetyl-3-(1-carboxyvinyl)-D-glucosamine + NADH + H+ (R03191, EC 1.3.1.98). Catalysed by UDP-N-acetylmuramate dehydrogenase: U063_0253. Alternatively: UDP-N-acetylmuramate + NADP+ <=> UDP-N-acetyl-3-(1-carboxyvinyl)-D-glucosamine + NADPH + H+ (R03192, EC 1.3.1.98). Catalysed by UDP-N-acetylmuramate dehydrogenase: U063_0253.

CMP-Pse5Ac7Ac biosynthesis, UDP-GlcNAc => CMP-Pse5Ac7Ac (module M01007, complete in this genome)
Step 1: UDP-N-acetyl-alpha-D-glucosamine => UDP-2-acetamido-2,6-dideoxy-beta-L-arabino-hexos-4-ulose. UDP-N-acetyl-alpha-D-glucosamine <=> UDP-2-acetamido-2,6-dideoxy-beta-L-arabino-hexos-4-ulose + H2O (R09697, EC 4.2.1.115). Catalysed by UDP-N-acetylglucosamine 4,6-dehydratase: U063_1144.
Step 2: UDP-2-acetamido-2,6-dideoxy-beta-L-arabino-hexos-4-ulose => UDP-4-amino-4,6-dideoxy-N-acetyl-beta-L-altrosamine. UDP-4-amino-4,6-dideoxy-N-acetyl-beta-L-altrosamine + 2-Oxoglutarate <=> UDP-2-acetamido-2,6-dideoxy-beta-L-arabino-hexos-4-ulose + L-Glutamate (R09825, EC 2.6.1.92). Catalysed by UDP-4-amino-4,6-dideoxy-L-N-acetyl-beta-L-altrosamine transaminase: U063_1403.
Step 3: UDP-4-amino-4,6-dideoxy-N-acetyl-beta-L-altrosamine => UDP-2,4-bis(acetamido)-2,4,6-trideoxy-beta-L-altropyranose. UDP-4-amino-4,6-dideoxy-N-acetyl-beta-L-altrosamine + Acetyl-CoA <=> UDP-2,4-bis(acetamido)-2,4,6-trideoxy-beta-L-altropyranose + CoA (R09842, EC 2.3.1.202). Catalysed by UDP-4-amino-4,6-dideoxy-N-acetyl-beta-L-altrosamine N-acetyltransferase: U063_0669.
Step 4: UDP-2,4-bis(acetamido)-2,4,6-trideoxy-beta-L-altropyranose => 2,4-Bis(acetamido)-2,4,6-trideoxy-beta-L-altropyranose. UDP-2,4-bis(acetamido)-2,4,6-trideoxy-beta-L-altropyranose + H2O <=> 2,4-Bis(acetamido)-2,4,6-trideoxy-beta-L-altropyranose + UDP (R09834, EC 3.6.1.57). Catalysed by UDP-2,4-diacetamido-2,4,6-trideoxy-beta-L-altropyranose hydrolase: U063_0668.
Step 5: 2,4-Bis(acetamido)-2,4,6-trideoxy-beta-L-altropyranose => Pseudaminic acid. 2,4-Bis(acetamido)-2,4,6-trideoxy-beta-L-altropyranose + Phosphoenolpyruvate + H2O <=> Pseudaminic acid + Orthophosphate (R09841, EC 2.5.1.97). Catalysed by pseudaminic acid synthase: U063_0520.
Step 6: Pseudaminic acid => CMP-pseudaminic acid. Pseudaminic acid + CTP <=> CMP-pseudaminic acid + Diphosphate (R09843, EC 2.7.7.81). Catalysed by pseudaminic acid cytidylyltransferase: U063_0667.

ADP-LDmanHep biosynthesis, sedoheptulose-7P => ADP-LDmanHep (module M00064, complete in this genome)
Step 1: Sedoheptulose 7-phosphate <=> D-glycero-beta-D-manno-Heptose 7-phosphate (R05645, EC 5.3.1.28). Catalysed by D-sedoheptulose 7-phosphate isomerase: U063_1160.
Step 2: D-glycero-beta-D-manno-Heptose 7-phosphate => D-glycero-beta-D-manno-Heptose 1,7-bisphosphate. ATP + D-glycero-beta-D-manno-Heptose 7-phosphate <=> ADP + D-glycero-beta-D-manno-Heptose 1,7-bisphosphate (R05646, EC 2.7.1.167). Catalysed by D-beta-D-heptose 7-phosphate kinase / D-beta-D-heptose 1-phosphate adenosyltransferase: U063_1161.
Step 3: D-glycero-beta-D-manno-Heptose 1,7-bisphosphate => D-glycero-beta-D-manno-Heptose 1-phosphate. D-glycero-beta-D-manno-Heptose 1,7-bisphosphate + H2O <=> D-glycero-beta-D-manno-Heptose 1-phosphate + Orthophosphate (R05647, EC 3.1.3.82). Catalysed by D-glycero-D-manno-heptose 1,7-bisphosphate phosphatase: U063_1163.
Step 4: D-glycero-beta-D-manno-Heptose 1-phosphate => ADP-D-glycero-beta-D-manno-heptose. ATP + D-glycero-beta-D-manno-Heptose 1-phosphate <=> Diphosphate + ADP-D-glycero-beta-D-manno-heptose (R05644, EC 2.7.7.70). Catalysed by D-beta-D-heptose 7-phosphate kinase / D-beta-D-heptose 1-phosphate adenosyltransferase: U063_1161.
Step 5: ADP-D-glycero-beta-D-manno-heptose <=> ADP-L-glycero-beta-D-manno-heptose (R05176, EC 5.1.3.20). Catalysed by ADP-L-glycero-D-manno-heptose 6-epimerase: U063_1162.

CMP-KDO biosynthesis, ribulose-5P => CMP-KDO (module M00063, complete in this genome)
Step 1: D-Ribulose 5-phosphate => D-Arabinose 5-phosphate. D-Arabinose 5-phosphate <=> D-Ribulose 5-phosphate (R01530, EC 5.3.1.13). Catalysed by arabinose-5-phosphate isomerase: U063_0244.
Step 2: D-Arabinose 5-phosphate => 3-Deoxy-D-manno-octulosonate 8-phosphate. 3-Deoxy-D-manno-octulosonate 8-phosphate + Orthophosphate <=> Phosphoenolpyruvate + D-Arabinose 5-phosphate + H2O (R03254, EC 2.5.1.55). Catalysed by 2-dehydro-3-deoxyphosphooctonate aldolase (KDO 8-P synthase): U063_0003.
Step 3: 3-Deoxy-D-manno-octulosonate 8-phosphate => 3-Deoxy-D-manno-octulosonate. 3-Deoxy-D-manno-octulosonate 8-phosphate + H2O <=> 3-Deoxy-D-manno-octulosonate + Orthophosphate (R03350, EC 3.1.3.45). Catalysed by 3-deoxy-D-manno-octulosonate 8-phosphate phosphatase (KDO 8-P phosphatase): U063_1609.
Step 4: 3-Deoxy-D-manno-octulosonate => CMP-3-deoxy-D-manno-octulosonate. CTP + 3-Deoxy-D-manno-octulosonate <=> Diphosphate + CMP-3-deoxy-D-manno-octulosonate (R03351, EC 2.7.7.38). Catalysed by 3-deoxy-manno-octulosonate cytidylyltransferase (CMP-KDO synthetase): U063_0572.

UDP-Glc biosynthesis, Glc => UDP-Glc (module M00549, complete in this genome)
Step 1: alpha-D-Glucose => alpha-D-Glucose 6-phosphate. ATP + alpha-D-Glucose <=> ADP + alpha-D-Glucose 6-phosphate (R01786, EC 2.7.1.2). Catalysed by glucokinase: U063_1419.
Step 2: alpha-D-Glucose 6-phosphate => D-Glucose 1-phosphate. D-Glucose 1-phosphate <=> alpha-D-Glucose 6-phosphate (R00959, EC 5.4.2.2). Catalysed by phosphomannomutase / phosphoglucomutase: U063_0331.
Step 3: D-Glucose 1-phosphate => UDP-glucose. UTP + D-Glucose 1-phosphate <=> Diphosphate + UDP-glucose (R00289, EC 2.7.7.9). Catalysed by UTP--glucose-1-phosphate uridylyltransferase: U063_0950.

GDP-L-Fuc biosynthesis, GDP-Man => GDP-L-Fuc (module M01016, complete in this genome)
Step 1: GDP-mannose => GDP-4-dehydro-6-deoxy-D-mannose. GDP-mannose <=> GDP-4-dehydro-6-deoxy-D-mannose + H2O (R00888, EC 4.2.1.47). Catalysed by GDPmannose 4,6-dehydratase: U063_0044.
Step 2: GDP-4-dehydro-6-deoxy-D-mannose => GDP-L-fucose. GDP-L-fucose + NADP+ <=> GDP-4-dehydro-6-deoxy-D-mannose + NADPH + H+ (R05692, EC 1.1.1.271). Catalysed by GDP-L-fucose synthase: U063_0045.

GDP-D-Rha4N biosynthesis, Fru-6P => GDP-D-Rha4N (module M01006, partly present)
Step 1: D-Fructose 6-phosphate <=> D-Mannose 6-phosphate. Reaction R00772. No gene is listed for this step.
Step 2: D-Mannose 6-phosphate <=> D-Mannose 1-phosphate (R01818, EC 5.4.2.8). Catalysed by phosphomannomutase / phosphoglucomutase: U063_0331.
Step 3: D-Mannose 1-phosphate => GDP-mannose. GTP + D-Mannose 1-phosphate <=> Diphosphate + GDP-mannose (R00885, EC 2.7.7.13). Catalysed by mannose-1-phosphate guanylyltransferase: U063_0043.
Step 4: GDP-mannose => GDP-4-dehydro-6-deoxy-D-mannose. Reaction R00888 (U063_0044), as in step 1 of module M01016.
Step 5: GDP-4-dehydro-6-deoxy-D-mannose => GDP-4-amino-4,6-dideoxy-alpha-D-mannose. Reaction R10460. No gene is listed for this step.

GDP-DDmanHep biosynthesis, sedoheptulose-7P => GDP-DDmanHep (module M01028, partly present)
Step 1: Sedoheptulose 7-phosphate <=> D-glycero-alpha-D-manno-Heptose 7-phosphate (R09769, EC 5.3.1.28). Catalysed by D-sedoheptulose 7-phosphate isomerase: U063_1160.
Step 2: D-glycero-alpha-D-manno-Heptose 7-phosphate => D-glycero-alpha-D-manno-Heptose 1,7-bisphosphate. Reaction R09770. No gene is listed for this step.
Step 3: D-glycero-alpha-D-manno-Heptose 1,7-bisphosphate => D-glycero-alpha-D-manno-Heptose 1-phosphate. D-glycero-alpha-D-manno-Heptose 1,7-bisphosphate + H2O <=> D-glycero-alpha-D-manno-Heptose 1-phosphate + Orthophosphate (R09771, EC 3.1.3.83). Catalysed by D-glycero-D-manno-heptose 1,7-bisphosphate phosphatase: U063_1163.
Step 4: D-glycero-alpha-D-manno-Heptose 1-phosphate => GDP-D-glycero-alpha-D-manno-heptose. Reaction R09772. No gene is listed for this step.

Further reactions
UDP-N-acetyl-2-amino-2-deoxy-D-glucuronate => UDP-2-acetamido-2-deoxy-alpha-D-ribo-hex-3-uluronate. UDP-N-acetyl-2-amino-2-deoxy-D-glucuronate + NAD+ <=> UDP-2-acetamido-2-deoxy-alpha-D-ribo-hex-3-uluronate + NADH + H+ (R10140, EC 1.1.1.335). Catalysed by UDP-N-acetyl-2-amino-2-deoxyglucuronate dehydrogenase: U063_0983.
UDP-glucose <=> UDP-alpha-D-galactose (R00291, EC 5.1.3.2). Catalysed by UDP-glucose 4-epimerase: U063_1409.
alpha-D-Glucose 6-phosphate <=> D-Fructose 6-phosphate (R13199, EC 5.3.1.9). Catalysed by glucose-6-phosphate isomerase: U063_0185.

Modules complete in this genome
CMP-KDO biosynthesis, ribulose-5P => CMP-KDO (M00063)
ADP-LDmanHep biosynthesis, sedoheptulose-7P => ADP-LDmanHep (M00064)
UDP-Glc biosynthesis, Glc => UDP-Glc (M00549)
UDP-GlcNAc biosynthesis, prokaryotes, Fru-6P => UDP-GlcNAc (M00909)
UDP-MurNAc biosynthesis, Fru-6P => UDP-MurNAc (M00995)
GDP-L-Fuc biosynthesis, GDP-Man => GDP-L-Fuc (M01016)
CMP-Pse5Ac7Ac biosynthesis, UDP-GlcNAc => CMP-Pse5Ac7Ac (M01007)
